soybeangeorge (diCenzo-Lab/011_2023_Soybean_FBA): eriodictyol C-glucosylation
Organism: an organism or community that the file does not name
5 reactions and 2 genes.
The model file names no subsystems; reactions are grouped by the subsystem or pathway that their identifiers have in BiGG, VMH, KEGG or MetaCyc, so a group may be only a fragment of its pathway.

1. 2-hydroxyeriodictyol 6C-glucoside dehydratase
   6C-β-D-glucosyl-2-hydroxyeriodictyol => H2O + isoorientin  (cytosol)

2. eriodictyol 2-hydroxylase
   2 H+ + NADPH + oxygen + eriodictyol => NADP+ + H2O + 2-hydroxyeriodictyol  (cytosol)

3. 2-hydroxyeriodictyol tautomerase
   2-hydroxyeriodictyol <=> H+ + eriodictyol dibenzoylmethane tautomer  (cytosol)

4. 2-hydroxyeriodictyol dibenzoylmethane tautomer 8C-glucosyltransferase
   UDP-α-D-glucose + eriodictyol dibenzoylmethane tautomer => H+ + UDP + 8C-β-D-glucosyl-2-hydroxyeriodictyol  (cytosol)
   Genes: GN7V-63397 or GN7V-54949

5. 2-hydroxyeriodictyol 8C-glucoside dehydratase
   8C-β-D-glucosyl-2-hydroxyeriodictyol => H2O + orientin  (cytosol)

Genes: GN7V-63397, GN7V-54949